2-Acyl-sn-glycero-3-phosphoethanolamine (N-C18:0) metabolism (SMP0701179)

Organism: [Bacteroides] pectinophilus ATCC 43243
Category: Metabolite Pathway / Metabolic
Propagated by homology from SMP0653520

Summary
The metabolism of 1-Acyl-sn-glycero-3-phosphoethanolamine compounds represents a tightly coordinated sequence of biosynthetic and degradative processes that connect lipid metabolism with central carbon pathways such as glycolysis. The pathway typically begins with the formation of glycerol 3-phosphate, generated through the NADPH-dependent reduction of dihydroxyacetone phosphate (DHAP) by glycerol-3-phosphate dehydrogenase, linking the lipid pathway to glycolytic intermediates. This glycerol 3-phosphate then serves as a foundational scaffold for phospholipid biosynthesis. In the first acylation step, glycerol-3-phosphate acyltransferase transfers an acyl group from a corresponding acyl-CoA (such as lauroyl-, myristoyl-, or palmitoyl-CoA) to the sn-1 position, producing a lysophosphatidic acid (LysoPA) species. A second acyl chain, typically unsaturated, is added at the sn-2 position by 1-acylglycerol-3-phosphate O-acyltransferase, forming a fully acylated phosphatidic acid (PA). This PA is then activated by CDP-diglyceride synthetase using cytidine triphosphate (CTP) to yield CDP-diacylglycerol (CDP-DG), a key intermediate in the biosynthesis of phospholipids. Through the action of phosphatidylserine synthase, L-serine is incorporated to form phosphatidylserine (PS), which is subsequently decarboxylated by phosphatidylserine decarboxylase to produce phosphatidylethanolamine (PE). This PE can then undergo N-acylation of its ethanolamine headgroup, catalyzed by phospholipase A1, which transfers an additional acyl group (often saturated) from an acyl-CoA to form 1-Acyl-sn-glycero-3-phosphoethanolamine (N-acyl-PE). At this point, the N-acyl-PE molecule may function as a membrane-associated signaling or structural lipid. However, it can also be routed back into central metabolism. Glycerophosphoryl diester phosphodiesterase hydrolyzes the compound to yield 1-acyl-sn-glycerol 3-phosphate, ethanolamine, and a proton. The liberated ethanolamine is further catabolized by ethanolamine ammonia-lyase, which converts it into acetaldehyde and ammonia. Acetaldehyde is then oxidized by acetaldehyde dehydrogenase in the presence of NAD⁺ and Coenzyme A to form acetyl-CoA, a core metabolic intermediate that feeds directly into the TCA cycle or glycolysis via the acetyl-CoA.